One subsystem of iCN718 strain model 470.2908, a genome-scale metabolic model of Acinetobacter baumannii strain 470.2908: 11 reactions and 9 genes.

1. UDP-N-acetylmuramoyl-L-alanine synthetase, EC 6.3.2.8
   L-Alanine + ATP C10H12N5O13P3 + UDP-N-acetylmuramate => ADP C10H12N5O10P2 + H+ + Phosphate + UDP-N-acetylmuramoyl-L-alanine  (cytosol)
   Genes: ABAYE0149

2. UDP-N-acetylmuramoyl-L-alanyl-D-glutamate synthetase, EC 6.3.2.9
   ATP C10H12N5O13P3 + D-Glutamate + UDP-N-acetylmuramoyl-L-alanine => ADP C10H12N5O10P2 + H+ + Phosphate + UDP-N-acetylmuramoyl-L-alanyl-D-glutamate  (cytosol)
   Genes: ABAYE3524

3. UDP-N-acetylmuramoyl-L-alanyl-D-glutamyl-meso-2,6-diaminopimelate synthetase, EC 6.3.2.13
   Meso-2,6-Diaminoheptanedioate + ATP C10H12N5O13P3 + UDP-N-acetylmuramoyl-L-alanyl-D-glutamate => ADP C10H12N5O10P2 + H+ + Phosphate + UDP-N-acetylmuramoyl-L-alanyl-D-gamma-glutamyl-meso-2,6-diaminopimelate  (cytosol)
   Genes: ABAYE0283

4. UDP-N-acetylmuramoyl-L-alanyl-D-glutamyl-meso-2,6-diaminopimeloyl-D-alanyl-D-alanine synthetase, EC 6.3.2.10
   D-Alanyl-D-alanine + ATP C10H12N5O13P3 + UDP-N-acetylmuramoyl-L-alanyl-D-gamma-glutamyl-meso-2,6-diaminopimelate => ADP C10H12N5O10P2 + H+ + Phosphate + UDP-N-acetylmuramoyl-L-alanyl-D-glutamyl-meso-2,6-diaminopimeloyl-D-alanyl-D-alanine  (cytosol)
   Genes: ABAYE0284

5. Phospho-N-acetylmuramoyl-pentapeptide-transferase (meso-2,6-diaminopimelate), EC 2.7.8.13
   Undecaprenyl phosphate + UDP-N-acetylmuramoyl-L-alanyl-D-glutamyl-meso-2,6-diaminopimeloyl-D-alanyl-D-alanine => Undecaprenyl-diphospho-N-acetylmuramoyl-L-alanyl-D-glutamyl-meso-2,6-diaminopimeloyl-D-alanyl-D-alanine + UMP C9H11N2O9P  (cytosol)
   Genes: ABAYE0285

6. UDP-N-acetylglucosamine-N-acetylmuramyl-(pentapeptide)pyrophosphoryl-undecaprenol N-acetylglucosamine transferase, EC 2.4.1.227
   UDP-N-acetyl-D-glucosamine + Undecaprenyl-diphospho-N-acetylmuramoyl-L-alanyl-D-glutamyl-meso-2,6-diaminopimeloyl-D-alanyl-D-alanine => H+ + Undecaprenyl-diphospho-N-acetylmuramoyl-(N-acetylglucosamine)-L-ala-D-glu-meso-2,6-diaminopimeloyl-D-ala-D-ala + UDP C9H11N2O12P2  (cytosol)
   Genes: ABAYE0148

7. GLNSP3, EC 6.3.1.2
   ATP C10H12N5O13P3 + Ammonium + Undecaprenyl-diphospho-N-acetylmuramoyl-(N-acetylglucosamine)-L-ala-D-glu-meso-2,6-diaminopimeloyl-D-ala-D-ala => ADP C10H12N5O10P2 + H+ + Phosphate + Undecaprenyl-diphospho-N-acetylmuramoyl-(N-acetylglucosamine)-L-alanyl-D-glutaminyl-meso-2,6-diaminopimeloyl-D-alanyl-D-alanine  (cytosol)
   Genes: ABAYE1126 or ABAYE1425

8. PPEPTIDO
   Undecaprenyl-diphospho-N-acetylmuramoyl-(N-acetylglucosamine)-L-alanyl-D-glutaminyl-meso-2,6-diaminopimeloyl-D-alanyl-D-alanine => Ppeptido + Undecaprenyl diphosphate  (cytosol)

9. PEPTIDO
   D-Alanine [cytosol] + Ppeptido [cytosol] => 0.8 D-Alanine [extracellular space] + 0.9208 Peptido [cytosol]

10. Undecaprenyl-diphosphatase
   H2O + Undecaprenyl diphosphate => H+ + Phosphate + Undecaprenyl phosphate  (cytosol)
   Genes: ABAYE0716

11. LADMA6
   5 Glycine + Undecaprenyl-diphospho-N-acetylmuramoyl-L-alanyl-D-glutamyl-meso-2,6-diaminopimeloyl-D-alanyl-D-alanine => Undecaprenyl-diphospho-N-acetylmuramoyl-(N-acetylglucosamine)-L-alanyl-D-glutaminyl-meso-2,6-diaminopimeloyl-D-alanyl-D-alanine  (cytosol)

Subsystem: Peptidoglycan biosynthesis